# Pathogenic Escherichia coli infection - Escherichia coli P12b
KEGG pathway elp05130
Organism: Escherichia coli P12b (Prokaryotes > Bacteria > Enterobacteria > Escherichia)
The steps and any description are KEGG's general ones. This genome's genes are matched to them by orthology.
Class: Human Diseases > Infectious disease: bacterial

Genes
gapA (P12B_c1300): Glyceraldehyde-3-phosphate dehydrogenase A [K00134; EC 1.2.1.12]
eprI (P12B_c2952): EprI [K03221]
eprJ (P12B_c2951): Type III secretion apparatus protein EprJ [K22487]
